Generic genome-scale metabolic model of Homo sapiens (QuantitativeBiology/ai-hackathon-humangem): Glycerophospholipid metabolism
Organism: Homo sapiens
103 reactions and 108 genes.

reaction | equation | compartment | EC | gene rule | PMID
Phosphatidate Cytidylyltransferase | CTP + H+ + phosphatidate-LD-PI pool -> CDP-diacylglycerol-LD-PI pool + PPi | mitochondria | 2.7.7.41 | CDS2 or CDS1 | -
Diacylglycerol Phosphate Kinase (Homo Sapiens) | 1,2-diacylglycerol-LD-TAG pool + ATP <-> ADP + H+ + phosphatidate-LD-TAG pool | nucleus | 2.7.1.107 | DGKZ or DGKI | -
ATP:glycerol 3-phosphotransferase | ATP + glycerol -> ADP + H+ + sn-glycerol-3-phosphate | mitochondria | 2.7.1.30 | GK5 or GK2 or GK or GK3 | 6316940
acyl-CoA:sn-glycerol-3-phosphate 1-O-acyltransferase | sn-glycerol-3-phosphate + acyl-CoA pool -> CoA + 1-acylglycerol-3P pool | mitochondria | 2.3.1.15 | GPAM or GPAT3 or GPAT4 or GPAT2 | 12573444, 17170135, 17389595
acyl-CoA:1-acyl-sn-glycerol-3-phosphate 2-O-acyltransferase | 1-acylglycerol-3P pool + acyl-CoA pool -> CoA + phosphatidate-CL pool | mitochondria | 2.3.1.51 | ABHD5 or AGPAT4 or MBOAT2 or AGPAT5 or AGPAT3 or AGPAT2 or MBOAT1 or LCLAT1 or AGPAT1 | 16620771
phosphatidate cytidylyltransferase (CTP) | CTP + H+ + phosphatidate-CL pool -> CDP-diacylglycerol-CL pool + PPi | mitochondria | 2.7.7.41 | CDS2 or CDS1 | 1330695, 9115637
phosphatidylglycerophosphate synthase (CDP-diacylglycerol-CL pool) | CDP-diacylglycerol-CL pool + sn-glycerol-3-phosphate -> CMP + H+ + PGP-CL pool | mitochondria | 2.7.8.5 | PGS1 | 10799718, 12531542, 566612
phosphatidylglycerophosphatase (PGP-CL pool) | H2O + PGP-CL pool -> PG-CL pool + Pi | mitochondria | 3.1.3.27 | - | 10799718, 12531542, 566612
CDP-diacylglycerol:phosphatidylglycerol 3-phosphatidyltransferase | CDP-diacylglycerol-CL pool + PG-CL pool -> CL pool + CMP + H+ | mitochondria | 2.7.8.- | CRLS1 | 10799718, 12531542, 1550861, 566612, 7833797
sn-Glycerol-3-phosphate:NAD+ 2-oxidoreductase | DHAP + H+ + NADH -> NAD+ + sn-glycerol-3-phosphate | peroxisome | 1.1.1.8 | GPD1L or GPD1 | 17045662, 7772607
CDPglycerol phosphoglycerohydrolase | CDP-glycerol + H2O <-> CMP + 2 H+ + sn-glycerol-3-phosphate | cytosol | 3.6.1.16 | ADPRM | -
sn-glycerol-3-phosphate:ubiquinone oxidoreductase | sn-glycerol-3-phosphate [cytosol] + ubiquinone [mitochondria] -> DHAP [cytosol] + ubiquinol [mitochondria] | several | 1.1.5.3 | GPD2 | 11955283, 2115809, 2923620, 3338458, 340460, 8401296, 8549872, 8579375, 9171333, 9244403, 9559543
Alkaline Phosphatase | DHAP + H2O -> glycerone + Pi | cytosol | 3.1.3.1 | ALPL or ALPP or ALPG or ALPI | 3042787 Closed in the default model.
sn-Glycerol-3-phosphate:NAD+ 2-oxidoreductase | DHAP + H+ + NADH -> NAD+ + sn-glycerol-3-phosphate | cytosol | 1.1.1.8 | GPD1L or GPD1 | 16460752, 17045662, 7772607
Phosphatidyl-CMP: Glycerophosphate Phosphatidyltransferase | CDP-diacylglycerol-CL pool + sn-glycerol-3-phosphate -> CMP + H+ + PGP-CL pool | cytosol | 2.7.8.11 | - | 10799718
Phosphatidylglycerol Phosphate Phosphatase (Homo Sapiens) | H2O + PGP-CL pool -> PG-CL pool + Pi | cytosol | 3.1.3.27 | PTPMT1 | 10799718
Cardiolipin Synthase (Homo Sapiens) | CDP-diacylglycerol-CL pool + PG-CL pool -> CL pool + CMP + H+ | cytosol | 2.3.1.21 | - | 10799718
acyl-CoA:1-acyl-sn-glycerol-3-phosphate 2-O-acyltransferase | 1-acylglycerol-3P pool + acyl-CoA pool -> CoA + phosphatidate-LD-PC pool | cytosol | 2.3.1.51 | ABHD5 or AGPAT4 or MBOAT2 or AGPAT5 or AGPAT3 or AGPAT2 or MBOAT1 or LCLAT1 or AGPAT1 | 16620771
1,2-diacyl-sn-glycerol 3-phosphate phosphohydrolase | H2O + phosphatidate-LD-PC pool -> 1,2-diacylglycerol-LD-PC pool + Pi | cytosol | 3.1.3.4 | PLPP1 or LPIN2 or PLPPR2 or PLPPR4 or PLPPR3 or LPIN3 or LPIN1 or PLPP2 or PLPP5 or PLPP3 or PLPP4 | 8403799, 9370313
diacylglycerol cholinephosphotransferase (1,2-diacylglycerol-LD-PC pool) | 1,2-diacylglycerol-LD-PC pool + CDP-choline -> CMP + H+ + PC-LD pool | cytosol | 2.7.8.2 | CHPT1 or CEPT1 | 3029085, 6295501
phosphatidylserine synthase (PC-LD pool) | PC-LD pool + serine -> choline + PS-LD pool | cytosol | 2.7.8.29 | PTDSS1 | 10718344, 10600531
ATP:choline phosphotransferase | ATP + choline -> ADP + H+ + phosphocholine | cytosol | 2.7.1.32 | CHKB or CHKA | 11964179, 1618328, 199433, 9370318
CTP:choline-phosphate cytidylyltransferase | CTP + H+ + phosphocholine -> CDP-choline + PPi | cytosol | 2.7.7.15 | PCYT1B or PCYT1A | 10480912, 2557076, 8385107, 9593753
diacylglycerol cholinephosphotransferase (1,2-diacylglycerol-bile-PC pool) | 1,2-diacylglycerol-bile-PC pool + CDP-choline -> bile-PC pool + CMP + H+ | cytosol | 2.7.8.2 | CHPT1 or CEPT1 | 3029085, 6295501
Phosphocholine phosphohydrolase | H2O + phosphocholine -> choline + Pi | cytosol | 3.1.3.75 | PHOSPHO1 | - Closed in the default model.
Acetyl-CoA:choline O-acetyltransferase | acetyl-CoA + choline -> acetylcholine + CoA | cytosol | 2.3.1.6 | CHAT | - Closed in the default model.
Acetylcholine aectylhydrolase | acetylcholine + H2O -> acetate + choline + H+ | cytosol | 3.1.1.7, 3.1.1.8 | ACHE or BCHE | -
Phsophatidyl-L-serine carboxy-lyase | H+ + PS-LD pool -> CO2 + PE-LD pool | cytosol | 4.1.1.65 | PISD | -
L-1-phosphatidylethanolamine:L-serine phosphatidyltransferase | PE-LD pool + serine -> ethanolamine + PS-LD pool | cytosol | 2.7.8.29 | PTDSS2 | 15052332
ethanolamine ammonia-lyase (acetaldehyde-forming) | ethanolamine -> acetaldehyde + H+ + NH3 | cytosol | 4.3.1.7 | - | -
ATP:ethanolamine O-phosphotransferase | ATP + ethanolamine -> ADP + ethanolamine-phosphate + H+ | cytosol | 2.7.1.82 | CHKB or CHKA or ETNK1 or ETNK2 | 216713, 9370318
Phosphoethanolamine phosphohydrolase | ethanolamine-phosphate + H2O -> ethanolamine + Pi | cytosol | 3.1.3.75 | PHOSPHO1 | 14983068 Closed in the default model.
CTP:ethanolamine-phosphate cytidylyltransferase | CTP + ethanolamine-phosphate + H+ -> CDP-ethanolamine + PPi | cytosol | 2.7.7.14 | PCYT2 | 8385107
CDPethanolamine:1,2-diacylglycerol ethanolaminephosphotransferase | 1,2-diacylglycerol-LD-PE pool + CDP-ethanolamine -> CMP + H+ + PE-LD pool | cytosol | 2.7.8.1 | CEPT1 or SELENOI | 17132865
phosphatidylethanolamine phosphatidohydrolase | H2O + PE-LD pool -> ethanolamine + H+ + phosphatidate-LD-PE pool | cytosol | 3.1.4.4 | PLD1 or PLD2 | 1869526
1,2-diacyl-sn-glycerol 3-phosphate phosphohydrolase | H2O + phosphatidate-LD-PE pool -> 1,2-diacylglycerol-LD-PE pool + Pi | cytosol | 3.1.3.4 | PLPP1 or LPIN2 or PLPPR2 or PLPPR4 or PLPPR3 or LPIN3 or LPIN1 or PLPP2 or PLPP5 or PLPP3 or PLPP4 | 8403799, 9370313
phosphatidylethanolamine 2-acylhydrolase | H2O + PE-LD pool -> 1-acyl-PE pool + H+ + fatty acid pool | cytosol | 3.1.1.4 | PLA2G10 or PLA2G3 or PLA2G4C or PLA2G4A or PLA2G2D or PLA2G12A or PLA2G5 or PLA2G2F or PLA2G4D or PLB1 or PLA2G4F or PLA2G1B or PLAAT3 or PLA2G6 or PLA2G4E or PLA2G2A or PLA2G2E or PLA2G4B | -
Acyl-CoA:1-acyl-sn-glycero-3-phosphoethanolamine O-acyltransferase | 1-acyl-PE pool + acyl-CoA pool -> CoA + PE-LD pool | cytosol | 2.3.1.23 | LPCAT2 or LPCAT3 or LPGAT1 or LPCAT1 or LPCAT4 | -
S-adenosyl-L-methionine:phosphatidylethanolamine N-methyltransferase | PE-LD pool + SAM -> H+ + PE-NME-LD pool + SAH | cytosol | 2.1.1.17 | PEMT | -
S-adenosyl-L-methionine:phosphatidyl-N-methylethanolamine N-methyltransferase | PE-NME-LD pool + SAM -> H+ + PPE-NME2-LD pool + SAH | cytosol | 2.1.1.17 | PEMT | 12431977
S-adenosyl-L-methionine:phosphatidyl-N-dimethylethanolamine N-methyltransferase | PPE-NME2-LD pool + SAM -> H+ + PC-LD pool + SAH | cytosol | 2.1.1.17 | PEMT | 12431977
phosphatidylcholine phosphatidohydrolase | H2O + PC-LD pool -> choline + H+ + phosphatidate-LD-PC pool | cytosol | 3.1.4.4 | PLD1 or PLD2 or PLD6 | 10425394, 10818442, 1869526
phosphatidylcholine 2-acylhydrolase | H2O + PC-LD pool -> 2-lysolecithin pool + H+ + fatty acid pool | cytosol | 3.1.1.4 | PLA2G10 or PLA2G3 or PLA2G4C or PLA2G4A or PLA2G2D or PLA2G12A or PLA2G5 or PLA2G2F or PLA2G4D or PLB1 or PLA2G4F or PLA2G1B or PLAAT3 or PLA2G6 or PLA2G4E or PLA2G2A or PLA2G2E or PLA2G4B | 11275266, 14744027, 7356635
Acyl-CoA:1-acyl-sn-glycero-3-phosphocholine O-acyltransferase | 2-lysolecithin pool + acyl-CoA pool -> CoA + PC-LD pool | cytosol | 2.3.1.23 | LPCAT2 or LPCAT3 or LPCAT1 or LPCAT4 | -
Phosphatidylcholine:sterol O-acyltransferase | cholesterol + PC-LD pool -> 2-lysolecithin pool + cholesterol-ester pool | cytosol | 2.3.1.43 | LCAT | 4335615, 4340992, 9829992
1-Acyl-sn-glycero-3-phosphocholine acylhydrolase | 2-lysolecithin pool + H2O -> H+ + sn-glycerol-3-PC + fatty acid pool | cytosol | 3.1.1.5 | LYPLA2 or PNPLA6 or PLA2G15 or PLA2G4A or LYPLA1 or PNPLA7 or PNPLA8 or PLB1 or ASPG or CLCF1 | -
sn-Glycero-3-phosphocholine glycerophosphohydrolase | H2O + sn-glycerol-3-PC -> choline + H+ + sn-glycerol-3-phosphate | cytosol | 3.1.4.2 | GPCPD1 | -
sn-Glycero-3-phosphocholine cholinephosphohydrolase | H2O + sn-glycerol-3-PC -> glycerol + H+ + phosphocholine | cytosol | 3.1.4.38 | ENPP6 | - Closed in the default model.
ATP:glycerol 3-phosphotransferase | ATP + glycerol -> ADP + H+ + sn-glycerol-3-phosphate | cytosol | 2.7.1.30 | GK5 or GK2 or GK or GK3 | 15845384, 6316940
Glycerophosphocholine Phosphodiesterase | H2O + sn-glycerol-3-PC -> choline + H+ + Glycerol 2-Phosphate | cytosol | 3.1.4.2 | GPCPD1 | 182119, 3829393
alkyl-glycerone-3-phosphate reduction | alkyl-glycerone-3-phosphate + 2 H+ + NADPH + fatty acid pool -> 2-acyl-1-alkyl-sn-glycero-3-phosphate + H2O + NADP+ | cytosol | - | - | -
1-Acyl-sn-glycero-3-phosphoethanolamine aldehydohydrolase | 1-acyl-PE pool + H2O -> H+ + sn-glycerol-3-PE + fatty acid pool | cytosol | 3.1.1.5 | LYPLA2 or PNPLA6 or PLA2G15 or PLA2G4A or LYPLA1 or PNPLA7 or PNPLA8 or PLB1 or ASPG or CLCF1 | -
sn-Glycero-3-phosphoethanolamine glycerophosphohydrolase | H2O + sn-glycerol-3-PE -> ethanolamine + H+ + sn-glycerol-3-phosphate | cytosol | 3.1.4.2 | GPCPD1 | -
CDPethanolamine:1,2-diacylglycerol ethanolaminephosphotransferase | 1,2-diacylglycerol-LD-PS pool + CDP-ethanolamine -> CMP + H+ + PE-PS-LD pool | cytosol | 2.7.8.1 | CEPT1 or SELENOI | 17132865
Phsophatidyl-L-serine carboxy-lyase | CO2 + PE-PS-LD pool -> H+ + PS-LD pool | cytosol | 4.1.1.65 | PISD | 15052332, 6859873, 9211308
phospholipase D (PS-LD pool) | H2O + PS-LD pool -> H+ + phosphatidate-LD-PS pool + serine | cytosol | 3.1.4.4 | PLD1 or PLD2 | 11182251
1,2-diacyl-sn-glycerol 3-phosphate phosphohydrolase | H2O + phosphatidate-LD-PS pool -> 1,2-diacylglycerol-LD-PS pool + Pi | cytosol | 3.1.3.4 | PLPP1 or LPIN2 or PLPPR2 or PLPPR4 or PLPPR3 or LPIN3 or LPIN1 or PLPP2 or PLPP5 or PLPP3 or PLPP4 | 8403799, 9370313
S-Adenosyl-L-methionine:ethanolamine-phosphate N-methyltransferase | ethanolamine-phosphate + SAM -> H+ + N-methylethanolamine-phosphate + SAH | cytosol | 2.1.1.103 | CYP27A1 | 2403362 Closed in the default model.
S-Adenosyl-L-methionine:methylethanolamine phosphate N-methyltransferase | N-methylethanolamine-phosphate + SAM -> 2 H+ + phosphodimethylethanolamine + SAH | cytosol | 2.1.1.103 | - | 2403362
S-Adenosyl-L-methionine:phosphodimethylethanolamine N-methyltransferase | phosphodimethylethanolamine + SAM -> phosphocholine + SAH | cytosol | 2.1.1.103 | - | 2403362
acyl-CoA:1-acyl-sn-glycerol-3-phosphate 2-O-acyltransferase | 1-acylglycerol-3P pool + acyl-CoA pool -> CoA + phosphatidate-LD-PE pool | cytosol | 2.3.1.51 | ABHD5 or AGPAT4 or MBOAT2 or AGPAT5 or AGPAT3 or AGPAT2 or MBOAT1 or LCLAT1 or AGPAT1 | 16620771
acyl-CoA:1-acyl-sn-glycerol-3-phosphate 2-O-acyltransferase | 1-acylglycerol-3P pool + acyl-CoA pool -> CoA + phosphatidate-LD-PS pool | cytosol | 2.3.1.51 | ABHD5 or AGPAT4 or MBOAT2 or AGPAT5 or AGPAT3 or AGPAT2 or MBOAT1 or LCLAT1 or AGPAT1 | 16620771
acyl-CoA:1-acyl-sn-glycerol-3-phosphate 2-O-acyltransferase | 1-acylglycerol-3P pool + acyl-CoA pool -> CoA + phosphatidate-LD-PI pool | cytosol | 2.3.1.51 | ABHD5 or AGPAT4 or MBOAT2 or AGPAT5 or AGPAT3 or AGPAT2 or MBOAT1 or LCLAT1 or AGPAT1 | 16620771
Phosphatidate Cytidylyltransferase | CTP + H+ + phosphatidate-LD-PI pool -> CDP-diacylglycerol-LD-PI pool + PPi | cytosol | 2.7.7.41 | CDS2 or CDS1 | 1330695, 9370329
CDP-diacylglycerol:myo-inositol 3-phosphatidyltransferase | CDP-diacylglycerol-LD-PI pool + inositol -> CMP + H+ + PI pool | cytosol | 2.7.8.11 | CDIPT | 9370331
1,2-diacyl-sn-glycerol 3-phosphate phosphohydrolase | H2O + phosphatidate-LD-PI pool -> 1,2-diacylglycerol-LD-PI pool + Pi | cytosol | 3.1.3.4 | PLPP1 or LPIN2 or PLPPR2 or PLPPR4 or PLPPR3 or LPIN3 or LPIN1 or PLPP2 or PLPP5 or PLPP3 or PLPP4 | 8403799, 9370313
acyl-CoA:1-acyl-sn-glycerol-3-phosphate 2-O-acyltransferase | 1-acylglycerol-3P pool + acyl-CoA pool -> CoA + phosphatidate-LD-SM pool | cytosol | 2.3.1.51 | ABHD5 or AGPAT4 or MBOAT2 or AGPAT5 or AGPAT3 or AGPAT2 or MBOAT1 or LCLAT1 or AGPAT1 | 16620771
1,2-diacyl-sn-glycerol 3-phosphate phosphohydrolase | H2O + phosphatidate-LD-SM pool -> 1,2-diacylglycerol-LD-SM pool + Pi | cytosol | 3.1.3.4 | PLPP1 or LPIN2 or PLPPR2 or PLPPR4 or PLPPR3 or LPIN3 or LPIN1 or PLPP2 or PLPP5 or PLPP3 or PLPP4 | 8403799, 9370313
acyl-CoA:1-acyl-sn-glycerol-3-phosphate 2-O-acyltransferase | 1-acylglycerol-3P-bile-PC pool + acyl-CoA-bile-PC pool -> CoA + phosphatidate-bile-PC pool | cytosol | 2.3.1.51 | ABHD5 or AGPAT4 or MBOAT2 or AGPAT5 or AGPAT3 or AGPAT2 or MBOAT1 or LCLAT1 or AGPAT1 | 16620771
1,2-diacyl-sn-glycerol 3-phosphate phosphohydrolase | H2O + phosphatidate-bile-PC pool -> 1,2-diacylglycerol-bile-PC pool + Pi | cytosol | 3.1.3.4 | PLPP1 or LPIN2 or PLPPR2 or PLPPR4 or PLPPR3 or LPIN3 or LPIN1 or PLPP2 or PLPP5 or PLPP3 or PLPP4 | 15258914, 17463059
CDP-diacylglycerol:myo-inositol 3-phosphatidyltransferase | CDP-diacylglycerol-LD-PI pool + inositol -> CMP + H+ + PI pool | endoplasmic reticulum | 2.7.8.11 | CDIPT | 9370331
Phosphatidylethanolamine N-Methyltransferase | PE-LD pool + 3 SAM -> 3 H+ + PC-LD pool + 3 SAH | endoplasmic reticulum | 2.1.1.17 | PEMT | 9989271
phosphatidylcholine phosphatidohydrolase | H2O + PC-LD pool -> choline + H+ + phosphatidate-LD-PC pool | endoplasmic reticulum | 3.1.4.4 | PLD1 or PLD2 | -
Phosphatidylserine Decarboxylase | H+ + PS-LD pool -> CO2 + PE-LD pool | mitochondria | 4.1.1.65 | PISD | 15052331, 9370338
Phosphatidylethanolamine N-Methyltransferase | PE-LD pool + 3 SAM -> 3 H+ + PC-LD pool + 3 SAH | mitochondria | 2.1.1.17 | PEMT | 9989271
Choline Phosphatase | H2O + PC-LD pool -> choline + H+ + phosphatidate-LD-PC pool | mitochondria | 3.1.4.4 | PLD1 | 11481335, 8530346
Phosphatidylethanolamine N-Methyltransferase | SAM + Phosphatidyl-N-Methylethanolamine -> 2 H+ + SAH + Phosphatidyl-N-Dimethylethanolamine | mitochondria | 2.1.1.17 | PEMT | 12431977
Phosphatidylethanolamine N-Methyltransferase | SAM + Phosphatidyl-N-Dimethylethanolamine -> PC-LD pool + SAH | mitochondria | 2.1.1.17 | PEMT | 12431977
Phosphatidylethanolamine N-Methyltransferase | SAM + Phosphatidyl-N-Methylethanolamine -> 2 H+ + SAH + Phosphatidyl-N-Dimethylethanolamine | endoplasmic reticulum | 2.1.1.17 | PEMT | 12431977
Phosphatidylethanolamine N-Methyltransferase | SAM + Phosphatidyl-N-Dimethylethanolamine -> PC-LD pool + SAH | endoplasmic reticulum | 2.1.1.17 | PEMT | 12431977
Alcohol Dehydrogenase (NADP+) | H+ + NADPH + 1-Acylglycerone 3-Phosphate -> NADP+ + lysophosphatidic acid | cytosol | 1.1.1.2 | AKR1A1 | 7669785
Alcohol Dehydrogenase (NADP+) | alkyl-glycerone-3-phosphate + H+ + NADPH -> NADP+ + 1-Alkyl-Sn-Glycerol 3-Phosphate | cytosol | 1.1.1.2 | AKR1A1 | 3615425
1-Alkyl-Sn-Glycerol 3-Phosphate acetylation | acetyl-CoA + 1-Alkyl-Sn-Glycerol 3-Phosphate <-> CoA + 1-Alkyl-2-Acetyl-Sn-Glycerol 3-Phosphate | cytosol | - | - | -
Alkylacetylglycerophosphatase | H2O + 1-Alkyl-2-Acetyl-Sn-Glycerol 3-Phosphate <-> 1-alkyl-2-acetyl-sn-glycerol + Pi | cytosol | 3.1.3.59 | - | 8786821
Phospholipase D | H2O + PS-LD pool -> H+ + phosphatidate-LD-PS pool + serine | Golgi apparatus | 3.1.4.4 | PLD1 | 11182251
Phospholipase D | H2O + PS-LD pool -> H+ + phosphatidate-LD-PS pool + serine | endoplasmic reticulum | 3.1.4.4 | PLD1 | 11182251
aldo-keto reductase (1-acylglycerol-3P pool) | NADP+ + 1-acylglycerol-3P pool <-> acylglycerone-phosphate + H+ + NADPH | cytosol | 1.1.1.2 | AKR1A1 | 7669785
alkylglycerone phosphate synthase (acylglycerone-phosphate) | acylglycerone-phosphate + Hydroxy Alkyl Chain -> alkyl-glycerone-3-phosphate + H+ + fatty acid pool | peroxisome | 2.5.1.26 | AGPS | -
plasmanylethanolamine desaturase | 1-alkyl-2-acylglycerophosphoethanolamine + H+ + NADPH + O2 -> 2 H2O + NADP+ + O-1-alk-1-enyl-2-acyl-sn-glycero-3-phosphoethanolamine | cytosol | 1.14.19.77 | - | -
1-Alkyl-2-acetyl-sn-glycero-3-phosphocholine acetohydrolase | 2-acetyl-1-alkyl-sn-glycero-3-phosphocholine + H2O -> 1-organyl-2-lyso-sn-glycero-3-phosphocholine + acetate + H+ | extracellular | 3.1.1.47 | PLA2G7 | - Closed in the default model.
ATP:glycerone phosphotransferase | ATP + glycerone -> ADP + DHAP + H+ | extracellular | 2.7.1.29 | TKFC | -
Acetyl-CoA:choline O-acetyltransferase | acetylcholine + CoA -> acetyl-CoA + choline | nucleus | 2.3.1.6 | CHAT | - Closed in the default model.
Acetylcholine aectylhydrolase | acetylcholine + H2O -> acetate + choline + H+ | extracellular | 3.1.1.7, 3.1.1.8 | ACHE or BCHE | -
1-Alkyl-2-acetyl-sn-glycero-3-phosphocholine acetohydrolase | 2-acetyl-1-alkyl-sn-glycero-3-phosphocholine + H2O -> 1-alkyl-2-lysoglycerol-3-phosphocholine + acetate + H+ | extracellular | 3.1.1.47 | PLA2G7 | - Closed in the default model.
1-radyl-2-acyl-sn-glycero-3-phosphocholine hydrolysis | 1-radyl-2-acyl-sn-glycero-3-phosphocholine + H2O -> 1-alkyl-2-lysoglycerol-3-phosphocholine + H+ + fatty acid pool | cytosol | - | - | -
unspecific monooxygenase (1-alkyl-2-lysoglycerol-3-phosphocholine) | 1-alkyl-2-lysoglycerol-3-phosphocholine + H2O -> choline + H+ + 1-Alkyl-Sn-Glycerol 3-Phosphate | cytosol | 1.14.14.1 | - | -
Acetyl-CoA:1-alkyl-sn-glycero-3-phosphocholine 2-O-acetyltransferase | 1-alkyl-2-lysoglycerol-3-phosphocholine + acetyl-CoA -> 2-acetyl-1-alkyl-sn-glycero-3-phosphocholine + CoA | cytosol | 2.3.1.67 | LPCAT2 or LPCAT1 or LPCAT4 | -
1-Alkyl-2-acetyl-sn-glycero-3-phosphocholine acetohydrolase | 2-acetyl-1-alkyl-sn-glycero-3-phosphocholine + H2O -> 1-organyl-2-lyso-sn-glycero-3-phosphocholine + acetate + H+ | cytosol | 3.1.1.47 | PAFAH1B1 or PAFAH1B3 or PAFAH2 or ASPG or PAFAH1B2 | -
Acetyl-CoA:1-alkyl-sn-glycero-3-phosphocholine 2-O-acetyltransferase | 1-organyl-2-lyso-sn-glycero-3-phosphocholine + acetyl-CoA -> 2-acetyl-1-alkyl-sn-glycero-3-phosphocholine + CoA | cytosol | 2.3.1.67 | LPCAT2 or LPCAT1 | -
1-Alkyl-2-acetyl-sn-glycero-3-phosphocholine acetohydrolase | 2-acetyl-1-alkyl-sn-glycero-3-phosphocholine + H2O -> 1-alkyl-2-lysoglycerol-3-phosphocholine + acetate + H+ | cytosol | 3.1.1.47 | PAFAH1B1 or PAFAH1B3 or PAFAH2 or ASPG or PAFAH1B2 | -
phosphatidylcholine phosphatidohydrolase | H2O + PC-LD pool -> choline + H+ + phosphatidate-LD-PC pool | Golgi apparatus | 3.1.4.4 | PLD1 or PLD2 | -
Secretion of VLDL | Very Low Density Lipoprotein [cytosol] -> Very Low Density Lipoprotein [extracellular] | several | - | - | 12624568
Secretion of Chylomicron | Chylomicron Lipoprotein [cytosol] -> Chylomicron Lipoprotein [extracellular] | several | - | - | 12624568

Genes: ALPL, ALPP, ALPG, ALPI, CDS2, CDS1, DGKZ, DGKI, GK5, GK2, GK, GK3, CHPT1, CEPT1, GPD1L, GPD1, GPD2, ADPRM, GPAM, GPAT3, GPAT4, GPAT2, ABHD5, AGPAT4, MBOAT2, AGPAT5, AGPAT3, AGPAT2, MBOAT1, LCLAT1, AGPAT1, PGS1, CRLS1, PLPP1, LPIN2, PLPPR2, PLPPR4, PLPPR3, LPIN3, LPIN1, PLPP2, PLPP5, PLPP3, PLPP4, CDIPT, SELENOI, PISD, PTDSS2, PTDSS1, PLD1, PLD2, PLD6, PLA2G10, PLA2G3, PLA2G4C, PLA2G4A, PLA2G2D, PLA2G12A, PLA2G5, PLA2G2F, PLA2G4D, PLB1, PLA2G4F, PLA2G1B, PLAAT3, PLA2G6, PLA2G4E, PLA2G2A, PLA2G2E, PLA2G4B, LPCAT2, LPCAT3, LPCAT1, LPCAT4, LYPLA2, PNPLA6, PLA2G15, LYPLA1, PNPLA7, PNPLA8, ASPG, CLCF1, LCAT, GPCPD1, CHKB, CHKA, PCYT1B, PCYT1A, CHAT, ACHE, BCHE, LPGAT1, ETNK1, ETNK2, PHOSPHO1, PCYT2, PEMT, PTPMT1, AKR1A1, CYP27A1, AGPS, PAFAH1B1, PAFAH1B3, PAFAH2, PAFAH1B2, PLA2G7, TKFC, ENPP6